Valine, leucine and isoleucine degradation in Secundilactobacillus malefermentans DSM 5705 = KCTC 3548
Subsystem of Lactobacillus malefermentans DSM 5705 = KCTC 3548 (Tjmoutinho/Lactobacillus), a genome-scale metabolic model of Secundilactobacillus malefermentans DSM 5705 = KCTC 3548. It holds 4 reactions and 2 genes.
The model file names no subsystems; reactions are grouped by the subsystem or pathway that their identifiers have in BiGG, VMH, KEGG or MetaCyc, so a group may be only a fragment of its pathway.

reaction | equation | compartment | EC | gene rule | PMID
rxn01575_c: L-Isoleucine:2-oxoglutarate aminotransferase | 2-Oxoglutarate + L-Isoleucine <-> L-Glutamate + 3MOP | cytosol | 2.6.1.42 | 1122149_._3_._peg_._1062 | -
rxn00903_c: L-Valine:2-oxoglutarate aminotransferase | 2-Oxoglutarate + L-Valine <-> L-Glutamate + 3-Methyl-2-oxobutanoate | cytosol | 2.6.1.42, 2.6.1.6 | 1122149_._3_._peg_._1062 | -
rxn00806_c: L-Leucine:2-oxoglutarate aminotransferase | 2-Oxoglutarate + L-Leucine <-> L-Glutamate + 4MOP | cytosol | 2.6.1.42, 2.6.1.6, 2.6.1.67 | 1122149_._3_._peg_._1062 | -
rxn00676_c: acetyl-CoA:propanoyl-CoA 2-C-acetyltransferase | Acetyl-CoA + Propionyl-CoA <-> CoA + 2-Methylacetoacetyl-CoA | cytosol | 2.3.1.16, 2.3.1.9 | 1122149_._3_._peg_._722 | -